# Biosynthesis of siderophore group nonribosomal peptides - Massilia sp. YMA4
KEGG pathway masy01053
Organism: Massilia sp. YMA4 (Prokaryotes > Bacteria > Betaproteobacteria > Massilia)
Genes are placed on KEGG's reference pathway by orthology. The organism may not use every step.
Class: Metabolism > Metabolism of terpenoids and polyketides

## Reactions
- Chorismate <=> Isochorismate (R01717, EC 5.4.4.2). Catalysed by isochorismate synthase: DPH57_08280.
- Isochorismate => (2S,3S)-2,3-Dihydro-2,3-dihydroxybenzoate. Isochorismate + H2O <=> (2S,3S)-2,3-Dihydro-2,3-dihydroxybenzoate + Pyruvate (R03037, EC 3.3.2.1). Catalysed by bifunctional isochorismate lyase / aryl carrier protein: DPH57_08270.
- (2S,3S)-2,3-Dihydro-2,3-dihydroxybenzoate => 2,3-Dihydroxybenzoate. (2S,3S)-2,3-Dihydro-2,3-dihydroxybenzoate + NAD+ <=> 2,3-Dihydroxybenzoate + NADH + H+ (R01505, EC 1.3.1.28). Catalysed by 2,3-dihydro-2,3-dihydroxybenzoate dehydrogenase: DPH57_08265.
- 2,3-Dihydroxybenzoate => Enterochelin. 6 ATP + 3 2,3-Dihydroxybenzoate + 3 L-Serine <=> Enterochelin + 6 AMP + 6 Diphosphate (R07644, EC 6.3.2.14). Catalysed by bifunctional isochorismate lyase / aryl carrier protein: DPH57_08270; enterobactin synthetase component D / holo-[acyl-carrier protein] synthase: DPH57_08980, DPH57_14665; 2,3-dihydroxybenzoate---[aryl-carrier protein] ligase: DPH57_08275.

## Other genes on the map
- /: holo-[acyl-carrier protein] synthase [EC:6.3.2.14 2.7.8.7]
